Fatty acid elongation in Slackia heliotrinireducens DSM 20476
Subsystem of . (ModelSEED/MicrobiomeNotebooks), a genome-scale metabolic model of Slackia heliotrinireducens DSM 20476. It holds 6 reactions and 1 gene.
The model file names no subsystems; reactions are grouped by the subsystem or pathway that their identifiers have in BiGG, VMH, KEGG or MetaCyc, so a group may be only a fragment of its pathway.

- NAD + (S)-3-Hydroxyhexadecanoyl-CoA <-> NADH + H+ + 3-Oxopalmitoyl-CoA in the cytosol. (S)-3-Hydroxyhexadecanoyl-CoA:NAD+ oxidoreductase (EC 1.1.1.211, 1.1.1.35), encoded by LHPBBO_10520.
- NAD + (S)-3-Hydroxytetradecanoyl-CoA <-> NADH + H+ + 3-Oxotetradecanoyl-CoA in the cytosol. (S)-3-Hydroxytetradecanoyl-CoA:NAD+ oxidoreductase (EC 1.1.1.211, 1.1.1.35), encoded by LHPBBO_10520.
- NAD + (S)-Hydroxydecanoyl-CoA <-> NADH + H+ + 3-Oxodecanoyl-CoA in the cytosol. (S)-Hydroxydecanoyl-CoA:NAD+ oxidoreductase (EC 1.1.1.211, 1.1.1.35), encoded by LHPBBO_10520.
- NAD + (S)-Hydroxyhexanoyl-CoA <-> NADH + H+ + 3-Oxohexanoyl-CoA in the cytosol. (S)-Hydroxyhexanoyl-CoA:NAD+ oxidoreductase (EC 1.1.1.211, 1.1.1.35), encoded by LHPBBO_10520.
- NAD + (S)-3-Hydroxydodecanoyl-CoA <-> NADH + H+ + 3-Oxododecanoyl-CoA in the cytosol. (S)-3-Hydroxydodecanoyl-CoA:NAD+ oxidoreductase (EC 1.1.1.211, 1.1.1.35), encoded by LHPBBO_10520.
- NAD + (S)-Hydroxyoctanoyl-CoA <-> NADH + H+ + 3-Oxooctanoyl-CoA in the cytosol. (S)-Hydroxyoctanoyl-CoA:NAD+ oxidoreductase (EC 1.1.1.211, 1.1.1.35), encoded by LHPBBO_10520.